Pentose and glucuronate interconversions in Saccharomyces cerevisiae S288C
Subsystem of The Consensus Genome-Scale Metabolic Model of Yeast (laksherthanlife/model-frederick), a genome-scale metabolic model of Saccharomyces cerevisiae S288C. It holds 9 reactions and 5 genes.

reaction | equation | compartment | EC | gene rule | PMID
r_0205: arabinose reductase | H+ + L-arabinose + NADPH => L-arabinitol + NADP(+) | cytoplasm | 1.1.1.-, 1.1.1.21 | GRE3 | -
r_4489: L-arabinitol:NAD+ 4-oxidoreductase (L-xylulose-forming) | L-arabinitol + NAD => H+ + NADH + L-xylulose | cytoplasm | 1.1.1.12 | - | -
r_4490: Xylitol:NADP+ 4-oxidoreductase (L-xylulose-forming) | H+ + NADPH + L-xylulose <=> NADP(+) + xylitol | cytoplasm | 1.1.1.10 | - | -
r_1092: xylitol dehydrogenase (D-xyulose-forming) | NAD + xylitol => D-xylulose + H+ + NADH | cytoplasm | 1.1.1.9 | XYL2 | -
r_1094: xylulokinase | ATP + D-xylulose => ADP + D-xylulose 5-phosphate + H+ | cytoplasm | 2.7.1.17 | XKS1 | -
r_0365: endopolygalacturonase | H2O + pectin => D-galacturonate | extracellular | 3.2.1.15 | PGU1 | 10028181
r_1093: xylose reductase | D-xylose + H+ + NADPH => NADP(+) + xylitol | cytoplasm | 1.1.1.-, 1.1.1.21 | GRE3 | -
r_4221: D-Iditol:NAD+ 2-oxidoreductase | NAD + L-iditol <=> H+ + L-sorbose + NADH | cytoplasm | 1.1.1.14 | SOR2 | -
r_4492: D-arabinitol:NAT 4-oxidoreductase | NAD + D-arabinitol => D-xylulose + H+ + NADH | cytoplasm | 1.1.1.11 | - | -